Context-specific HBEC model from Recon3D via FASTCORE (MSBIDynamics/HMPV-Host-VBOF): Nucleotides
Organism: Homo sapiens
7 reactions and 11 genes.
The model file names no subsystems; reactions are grouped by the subsystem or pathway that their identifiers have in BiGG, VMH, KEGG or MetaCyc, so a group may be only a fragment of its pathway.

- AMP + GTP <-> ADP + GDP in the mitochondria. Adentylate kinase  GTP (EC 2.7.4.10, 2.7.4.4), encoded by AK3. Rhea 29865, 29863; MetaNetX MNXR95452.
- AMP + H2O + H+ -> IMP + Ammonium in the cytosol. Adenosine monophosphate deaminase (EC 3.5.4.17, 3.5.4.6), encoded by AMPD2 or AMPD1 or AMPD2 or AMPD3 or AMPD2. Rhea 14777, 14779; KEGG R00181; MetaNetX MNXR95824.
- H2O + UDP -> H+ + Phosphate + UMP in the golgi apparatus. Nucleoside-diphosphatase (UDP), Golgi apparatus (EC 3.6.1.6, 3.6.1.5, 3.1.3.2, 3.6.1.9), encoded by ENTPD4. KEGG R00155; MetaNetX MNXR101931.
- AMP + H2O -> Adenosine + Phosphate in the extracellular space. 5'-nucleotidase (AMP), extracellular (EC 3.1.3.5), encoded by NT5E or NT5C. Rhea 29376, 29378; KEGG R00183; MetaNetX MNXR102037.
- ATP + H+ + Sulfate -> Adenosine 5'-phosphosulfate + Diphosphate in the cytosol. Sulfate adenylyltransferase (EC 2.7.7.4), encoded by PAPSS2 or PAPSS1. Rhea 18135, 18134; KEGG R00529; MetaNetX MNXR104240.
- H2O + UDP -> H+ + Phosphate + UMP in the endoplasmic reticulum. Nucleoside-diphosphatase (UDP), endoplasmic reticulum (EC 3.6.1.6, 3.6.1.5, 3.1.3.2, 3.6.1.9), encoded by CANT1 or ENTPD5 or ENTPD4. KEGG R00155; MetaNetX MNXR101931.
- H2O + UMP -> Phosphate + Uridine in the extracellular space. 5'-nucleotidase (UMP), extracellular (EC 3.1.3.5), encoded by NT5E. Rhea 29362, 29360; KEGG R00963; MetaNetX MNXR102032.

Genes: AK3, AMPD2, AMPD1, AMPD3, ENTPD4, NT5E, NT5C, PAPSS2, PAPSS1, CANT1, ENTPD5